One subsystem of GCF_000154205.1_ASM15420v1_genomic (zimmmermann-kogadeeva-group/GEMsembler), a genome-scale metabolic model of an organism or community that the file does not name: 11 reactions and 10 genes.

- NAD + L-Malate ⇌ H+ + NADH + Oxaloacetate in the cytosol. (S)-malate:NAD+ oxidoreductase (EC 1.1.1.37), encoded by NZ_DS362247.1_146690_147550.
- Pyruvate + D-methylmalonyl-CoA ⇌ Oxaloacetate + Propionyl-CoA in the cytosol. (S)-2-Methyl-3-oxopropanoyl-CoA:pyruvate carboxyltransferase (EC 2.1.3.1), encoded by NZ_DS362241.1_124378_125934 or NZ_DS362246.1_227735_226218.
- Succinate + Propionyl-CoA ⇌ Succinyl-CoA + Propionate in the cytosol. Propanoyl-CoA: succinate CoA-transferase (EC 2.8.3.-), encoded by NZ_DS362235.1_49661_48210.
- L-methylmalonyl-CoA ⇌ Succinyl-CoA in the cytosol. (R)-Methylmalonyl-CoA CoA-carbonylmutase (EC 5.4.99.2), encoded by NZ_DS362242.1_154691_152571 and NZ_DS362242.1_156648_154759.
- L-Malate ⇌ H2O + Fumarate in the cytosol. (S)-malate hydro-lyase (fumarate-forming) (EC 4.2.1.2), encoded by NZ_DS362220.1_386661_385036.
- Fumarate + Menaquinol 8 → Succinate + Menaquinone 8 in the cytosol. fumarate reductase (EC 1.3.5.1), encoded by NZ_DS362235.1_26563_25010 or NZ_DS362248.1_406999_408930.
- Fumarate [cytosol] + mql7 [extracellular space] ⇌ Succinate [cytosol] + Menaquinone 7 [extracellular space]. succinate dehydrogenase (menaquinol 7:0 proton) (EC 1.3.5.1), encoded by NZ_DS362235.1_26563_25010 or NZ_DS362248.1_406999_408930.
- Fumarate + 2-Demethylmenaquinol 8 → Succinate + 2-Demethylmenaquinone 8 in the cytosol. fumarate reductase (EC 1.3.5.1), encoded by NZ_DS362235.1_26563_25010 or NZ_DS362248.1_406999_408930.
- Fumarate + Menaquinol6 → Succinate + Menaquinone6 in the cytosol. fumarate reductase (EC 1.3.5.4), encoded by NZ_DS362235.1_26482_25010.
- Fumarate [cytosol] + methymenaquinol 7 [extracellular space] → Succinate [cytosol] + methylmenaquinone 7 [extracellular space]. succinate dehydrogenase (methylmenaquinol 7: 0proton) (EC 1.3.5.1), encoded by NZ_DS362235.1_26563_25010 or NZ_DS362248.1_406999_408930.
- L-methylmalonyl-CoA ⇌ D-methylmalonyl-CoA in the cytosol. Methylmalonyl-CoA epimerase (EC 5.1.99.1), no gene assigned.

Subsystem: pyruvate fermentation to propanoate I